# Cardiolipin Biosynthesis CL(i-13:0/i-16:0/a-17:0/22:0) (SMP0443723)

Organism: Homo sapiens
Category: Metabolite Pathway / Metabolic

## Description
Cardiolipin (CL) is an important component of the inner mitochondrial membrane where it constitutes about 20% of the total lipid composition. It is essential for the optimal function of numerous enzymes that are involved in mitochondrial energy metabolism (Wikipedia). Cardiolipin biosynthesis occurs mainly in the mitochondria, but there also exists an alternative synthesis route for CDP-diacylglycerol that takes place in the endoplasmic reticulum. This second route may supplement this pathway. All membrane-localized enzymes are coloured dark green in the image. First, dihydroxyacetone phosphate (or glycerone phosphate) from glycolysis is used by the cytosolic enzyme glycerol-3-phosphate dehydrogenase [NAD(+)] to synthesize sn-glycerol 3-phosphate. Second, the mitochondrial outer membrane enzyme glycerol-3-phosphate acyltransferase esterifies an acyl-group to the sn-1 position of sn-glycerol 3-phosphate to form 1-acyl-sn-glycerol 3-phosphate (lysophosphatidic acid or LPA). Third, the enzyme 1-acyl-sn-glycerol-3-phosphate acyltransferase converts LPA into phosphatidic acid (PA or 1,2-diacyl-sn-glycerol 3-phosphate) by esterifying an acyl-group to the sn-2 position of the glycerol backbone. PA is then transferred to the inner mitochondrial membrane to continue cardiolipin synthesis. Fourth, magnesium-dependent phosphatidate cytidylyltransferase catalyzes the conversion of PA into CDP-diacylglycerol. Fifth, CDP-diacylglycerol--glycerol-3-phosphate 3-phosphatidyltransferase synthesizes phosphatidylglycerophosphate (PGP). Sixth, phosphatidylglycerophosphatase and protein-tyrosine phosphatase dephosphorylates PGP to form phosphatidylglycerol (PG). Last, cardiolipin synthase catalyzes the synthesis of cardiolipin by transferring a phosphatidyl group from a second CDP-diacylglycerol to PG. It requires a divalent metal cation cofactor.

## References
PMID 16678169, PMID 21173190, PMID 22409430, PMID 16460752, PMID 24549054, PMID 7772607, PMID 14702039, PMID 17974005